Pathway: Nucleotide excision repair - Porphyrobacter sp. CACIAM 03H1
KEGG pathway porc03420
Organism: Porphyrobacter sp. CACIAM 03H1 (Prokaryotes > Bacteria > Alphaproteobacteria > Porphyrobacter)
Derived from the reference map by orthology, which does not show that the pathway is active here.
Only part of this genome's gene assignments is listed here.
Class: Genetic Information Processing > Replication and repair

## Genes
CBR61_11560: DNA ligase (NAD(+)) LigA [K01972; EC 6.5.1.2]
mfd (CBR61_09630): transcription-repair coupling factor (superfamily II helicase) [K03723; EC 5.6.2.4]
